One subsystem of Path2Models BMID000000142626, a genome-scale metabolic model of Yersinia enterocolitica subsp. palearctica serotype O:3 (strain DSM 13030 / CIP 106945 / Y11): 12 reactions and 8 genes.
The model assigns no subsystems; reactions are grouped by the KEGG pathway of their KEGG reaction, so a group may be only a fragment of its pathway. Arrows are two-way because the pipeline did not curate directions.

reaction | equation | compartment | EC | gene rule | PMID
ATP:FMN adenylyltransferase | H(+) + ATP + flavin mononucleotide <-> diphosphate(3-) + FAD | intracellular | 2.7.7.2 | ribF [Y11_38461] | -
GTP 7,8-8,9-dihydrolase (diphosphate-forming) | 3 H2O + GTP <-> 2 H(+) + diphosphate(3-) + formate + 2,5-diamino-4-hydroxy-6-(5-phosphonatoribosylamino)pyrimidine(3-) | intracellular | 3.5.4.25 | ribA [Y11_10591] | -
2,5-Diamino-6-hydroxy-4-(5-phosphoribosylamino)-pyrimidine 2-aminohydrolase | H(+) + H2O + 2,5-diamino-4-hydroxy-6-(5-phosphonatoribosylamino)pyrimidine(3-) <-> NH4(+) + 5-amino-6-(5-phospho-D-ribosylamino)uracil | intracellular | 3.5.4.26 | ribD [Y11_20791] | -
5-amino-6-(5-phosphoribitylamino)uracil:NADP+ 1'-oxidoreductase | H(+) + 5-amino-6-(5-phospho-D-ribosylamino)uracil + NADPH <-> 5-amino-6-(5-phospho-D-ribitylamino)uracil + NADP(+) | intracellular | 1.1.1.193 | ribD [Y11_20791] | -
FMNH2:NADP+ oxidoreductase | 2 H(+) + flavin mononucleotide + NADPH <-> FMNH2 + NADP(+) | intracellular | 1.5.1.-, 1.5.1.29, 1.5.1.38, 1.5.1.39 | fre [Y11_34731] | -
FMNH2:NAD+ oxidoreductase | 2 H(+) + NADH(2-) + flavin mononucleotide <-> FMNH2 + NAD(+) | intracellular | 1.5.1.-, 1.5.1.29, 1.5.1.39, 1.5.1.41, 1.5.1.42 | fre [Y11_34731] | -
D-ribulose 5-phosphate formate-lyase (L-3,4-dihydroxybutan-2-one 4-phosphate-forming) | H(+) + 1-deoxy-L-glycero-tetrulose 4-phosphate + formate <-> D-ribulose 5-phosphate(2-) | intracellular | 4.1.99.12 | ribB [Y11_24951] | -
riboflavin-5-phosphate phosphohydrolase (acid optimum) | H2O + flavin mononucleotide <-> riboflavin + phosphate | intracellular | 3.1.3.-, 3.1.3.2 | Y11_RS06930 [Y11_14891] | -
ATP:riboflavin 5'-phosphotransferase | H(+) + flavin mononucleotide + ADP <-> riboflavin + ATP | intracellular | 2.7.1.26 | ribF [Y11_38461] | -
6,7-Dimethyl-8-(1-D-ribityl)lumazine:6,7-dimethyl-8-(1-D-ribityl)lumazine 2,3-butanediyltransferase | H(+) + riboflavin + 5-amino-6-(D-ribitylamino)uracil <-> H(+) + 2 6,7-dimethyl-8-(1-D-ribityl)lumazine | intracellular | 2.5.1.9 | Y11_RS03830 [Y11_08271] | -
5-amino-6-(D-ribitylamino)uracil butanedionetransferase | H(+) + 6,7-dimethyl-8-(1-D-ribityl)lumazine + 2 H2O + phosphate <-> H(+) + 1-deoxy-L-glycero-tetrulose 4-phosphate + 5-amino-6-(D-ribitylamino)uracil | intracellular | 2.5.1.78, 2.5.1.9 | ribH [Y11_20781] | -
CTP:riboflavin 5'-phosphotransferase | H(+) + CDP + flavin mononucleotide <-> riboflavin + CTP(3-) | intracellular | 2.7.1.161 | ribF [Y11_38461] | -

Genes: ribB, ribF, Y11_RS06930, ribA, ribD, ribH, Y11_RS03830, fre

Subsystem: Riboflavin metabolism